Cardiolipin Biosynthesis CL(18:2(9Z,12Z)/18:3(9Z,12Z,15Z)/20:4(5Z,8Z,11Z,14Z)/20:4(5Z,8Z,11Z,14Z)) (SMP0099769, PW100792)

Organism: Drosophila melanogaster
Category: Metabolic

Reactions:
1. NADH + Dihydroxyacetone phosphate + Hydrogen Ion => NAD + Glycerol 3-phosphate; catalyst: Glycerol-3-phosphate dehydrogenase [NAD(+)], cytoplasmic (Gpdh)
2. Linoleoyl-CoA + Glycerol 3-phosphate => Coenzyme A + LPA(18:2(9Z,12Z)/0:0); catalyst: BcDNA.GH07066 (mino)
3. alpha-Linolenoyl-CoA + LPA(18:2(9Z,12Z)/0:0) => PA(18:2(9Z,12Z)/18:3(9Z,12Z,15Z)) + Coenzyme A; catalyst: 1-acyl-sn-glycerol-3-phosphate acyltransferase (Agpat1)
4. Transport: PA(18:2(9Z,12Z)/18:3(9Z,12Z,15Z)) [Mitochondrial Outer Membrane] => PA(18:2(9Z,12Z)/18:3(9Z,12Z,15Z)) [Mitochondrial Inner Membrane]
5. PA(18:2(9Z,12Z)/18:3(9Z,12Z,15Z)) + Cytidine triphosphate => CDP-DG(18:2(9Z,12Z)/18:3(9Z,12Z,15Z)) + Pyrophosphate; catalyst: Phosphatidate cytidylyltransferase (CdsA-RA); EC 2.7.7.41
6. CDP-DG(18:2(9Z,12Z)/18:3(9Z,12Z,15Z)) + Glycerol 3-phosphate => Cytidine monophosphate + PGP(18:2(9Z,12Z)/18:3(9Z,12Z,15Z)); catalyst: CDP-diacylglycerol--glycerol-3-phosphate 3-phosphatidyltransferase (PL D); EC 2.7.8.5
7. Water + PGP(18:2(9Z,12Z)/18:3(9Z,12Z,15Z)) => PG(18:2(9Z,12Z)/18:3(9Z,12Z,15Z)) + Phosphate; catalyst: Phosphatidylglycerophosphatase and protein-tyrosine phosphatase 1 (PTPMT1)
8. PG(18:2(9Z,12Z)/18:3(9Z,12Z,15Z)) + CDP-DG(20:4(5Z,8Z,11Z,14Z)/20:4(5Z,8Z,11Z,14Z)) => CL(18:2(9Z,12Z)/18:3(9Z,12Z,15Z)/20:4(5Z,8Z,11Z,14Z)/20:4(5Z,8Z,11Z,14Z)) + Cytidine monophosphate; catalyst: Probable cardiolipin synthase (CMP-forming) (CLS)

Linked pathways:
Glycolysis via Dihydroxyacetone phosphate

Proteins:
Phosphatidate cytidylyltransferase (CdsA-RA, B6IDT4); BcDNA.GH07066 (mino, Q9Y137); 1-acyl-sn-glycerol-3-phosphate acyltransferase (Agpat1, Q9VYJ4); Glycerol-3-phosphate dehydrogenase [NAD(+)], cytoplasmic (Gpdh, Q9VML0); CDP-diacylglycerol--glycerol-3-phosphate 3-phosphatidyltransferase (PL D, Q9VE36); Phosphatidylglycerophosphatase and protein-tyrosine phosphatase 1 (PTPMT1, Q9VCI6); Probable cardiolipin synthase (CMP-forming) (CLS, Q9VBN4)

Metabolites:
CDP-DG(18:2(9Z,12Z)/18:3(9Z,12Z,15Z)); CDP-DG(20:4(5Z,8Z,11Z,14Z)/20:4(5Z,8Z,11Z,14Z)); CL(18:2(9Z,12Z)/18:3(9Z,12Z,15Z)/20:4(5Z,8Z,11Z,14Z)/20:4(5Z,8Z,11Z,14Z)); Coenzyme A; Cytidine monophosphate; Cytidine triphosphate; Dihydroxyacetone phosphate; Glycerol 3-phosphate; Hydrogen Ion; LPA(18:2(9Z,12Z)/0:0); Linoleoyl-CoA; NAD; NADH; PA(18:2(9Z,12Z)/18:3(9Z,12Z,15Z)); PG(18:2(9Z,12Z)/18:3(9Z,12Z,15Z)); PGP(18:2(9Z,12Z)/18:3(9Z,12Z,15Z)); Phosphate; Pyrophosphate; Water; alpha-Linolenoyl-CoA

Description:
Cardiolipin (CL) is an important component of the inner mitochondrial membrane where it constitutes about 20% of the total lipid composition. It is essential for the optimal function of numerous enzymes that are involved in mitochondrial energy metabolism (Wikipedia). Cardiolipin biosynthesis occurs mainly in the mitochondria, but there also exists an alternative synthesis route for CDP-diacylglycerol that takes place in the endoplasmic reticulum. This second route may supplement this pathway. All membrane-localized enzymes are coloured dark green in the image. First, dihydroxyacetone phosphate (or glycerone phosphate) from glycolysis is used by the cytosolic enzyme glycerol-3-phosphate dehydrogenase [NAD(+)] to synthesize sn-glycerol 3-phosphate. Second, the mitochondrial outer membrane enzyme glycerol-3-phosphate acyltransferase esterifies an acyl-group to the sn-1 position of sn-glycerol 3-phosphate to form 1-acyl-sn-glycerol 3-phosphate (lysophosphatidic acid or LPA). Third, the enzyme 1-acyl-sn-glycerol-3-phosphate acyltransferase converts LPA into phosphatidic acid (PA or 1,2-diacyl-sn-glycerol 3-phosphate) by esterifying an acyl-group to the sn-2 position of the glycerol backbone. PA is then transferred to the inner mitochondrial membrane to continue cardiolipin synthesis. Fourth, magnesium-dependent phosphatidate cytidylyltransferase catalyzes the conversion of PA into CDP-diacylglycerol. Fifth, CDP-diacylglycerol--glycerol-3-phosphate 3-phosphatidyltransferase synthesizes phosphatidylglycerophosphate (PGP). Sixth, phosphatidylglycerophosphatase and protein-tyrosine phosphatase dephosphorylates PGP to form phosphatidylglycerol (PG). Last, cardiolipin synthase catalyzes the synthesis of cardiolipin by transferring a phosphatidyl group from a second CDP-diacylglycerol to PG. It requires a divalent metal cation cofactor.